Anthocyanin biosynthesis in Methylobacterium sp. Leaf85
Subsystem of Methylobacterium_sp__Leaf85_SEED_model (roschlec/phdproject), a genome-scale metabolic model of Methylobacterium sp. Leaf85. It holds 6 reactions and 1 gene.
The model file names no subsystems; reactions are grouped by the subsystem or pathway that their identifiers have in BiGG, VMH, KEGG or MetaCyc, so a group may be only a fragment of its pathway.

1. hydroxycinnamoyl CoA anthocyanidin 3 5 diglucoside 5 O glucoside 6 O hydroxycinnamoyltransferase, EC 2.3.1.153
   4-Coumaroyl-CoA + Pelargonin ⇌ CoA + Pelargonidin 3-O-beta-D-glucoside 5-O-(6-coumaroyl-beta-D-glucoside)  (cytosol_0)
   Genes: fig|1736241.4.peg.4689

2. hydroxycinnamoyl CoA anthocyanidin 3 5 diglucoside 5 O glucoside 6 O hydroxycinnamoyltransferase, EC 2.3.1.153
   Caffeoyl-CoA + Cyanin ⇌ CoA + Cyanidin 3-glucoside 5-caffeoylglucoside  (cytosol_0)
   Genes: fig|1736241.4.peg.4689

3. hydroxycinnamoyl CoA anthocyanidin 3 5 diglucoside 5 O glucoside 6 O hydroxycinnamoyltransferase, EC 2.3.1.153
   Caffeoyl-CoA + Delphin ⇌ CoA + Delphinidin 3-glucoside 5-caffoyl-glucoside  (cytosol_0)
   Genes: fig|1736241.4.peg.4689

4. hydroxycinnamoyl CoA anthocyanidin 3 5 diglucoside 5 O glucoside 6 O hydroxycinnamoyltransferase, EC 2.3.1.153
   4-Coumaroyl-CoA + Delphin ⇌ CoA + Delphinidin 3-O-beta-D-glucoside 5-O-(6-coumaroyl-beta-D-glucoside)  (cytosol_0)
   Genes: fig|1736241.4.peg.4689

5. hydroxycinnamoyl CoA anthocyanidin 3 5 diglucoside 5 O glucoside 6 O hydroxycinnamoyltransferase, EC 2.3.1.153
   Caffeoyl-CoA + Pelargonin ⇌ CoA + Pelargonidin 3-glucoside 5-caffeoylglucoside  (cytosol_0)
   Genes: fig|1736241.4.peg.4689

6. hydroxycinnamoyl CoA anthocyanidin 3 5 diglucoside 5 O glucoside 6 O hydroxycinnamoyltransferase, EC 2.3.1.153
   4-Coumaroyl-CoA + Cyanin ⇌ CoA + Cyanidin 3-O-beta-D-glucoside 5-O-(6-coumaroyl-beta-D-glucoside)  (cytosol_0)
   Genes: fig|1736241.4.peg.4689